A KEGG organism pathway
Organism: Sagittula stellata (Prokaryotes > Bacteria > Alphaproteobacteria > Sagittula)
Derived from the reference map by orthology, which does not show that the pathway is active here.
Only part of this genome's gene assignments is listed here.

Reaction sequence 1
1. Pyruvate => (S)-2-Acetolactate. (S)-2-Acetolactate + CO2 <=> 2 Pyruvate (R00226, EC 2.2.1.6). Catalysed by acetolactate synthase I/III small subunit: ilvN (ABFK29_11510).
2. (S)-2-Acetolactate <=> 3-Hydroxy-3-methyl-2-oxobutanoic acid (R05071, EC 1.1.1.86). Catalysed by ketol-acid reductoisomerase: ilvC (ABFK29_14745).
3. 3-Hydroxy-3-methyl-2-oxobutanoic acid => (R)-2,3-Dihydroxy-3-methylbutanoate. (R)-2,3-Dihydroxy-3-methylbutanoate + NADP+ <=> 3-Hydroxy-3-methyl-2-oxobutanoic acid + NADPH + H+ (R04440, EC 1.1.1.86). Catalysed by ketol-acid reductoisomerase: ilvC.
  Alternative to steps 2-3: (S)-2-Acetolactate => (R)-2,3-Dihydroxy-3-methylbutanoate. (R)-2,3-Dihydroxy-3-methylbutanoate + NADP+ <=> (S)-2-Acetolactate + NADPH + H+ (R04439, EC 1.1.1.86). Catalysed by ketol-acid reductoisomerase: ilvC.
4. (R)-2,3-Dihydroxy-3-methylbutanoate => 3-Methyl-2-oxobutanoic acid. (R)-2,3-Dihydroxy-3-methylbutanoate <=> 3-Methyl-2-oxobutanoic acid + H2O (R04441, EC 4.2.1.9). Catalysed by dihydroxy-acid dehydratase: ilvD (ABFK29_00640), ilvD (ABFK29_24070).
5. 3-Methyl-2-oxobutanoic acid <=> L-Valine. L-Valine + 2-Oxoglutarate <=> 3-Methyl-2-oxobutanoic acid + L-Glutamate (R01214, EC 2.6.1.42). Catalysed by branched-chain amino acid aminotransferase: ABFK29_17510.
6. New starting compound: 2-Oxobutanoate => (S)-2-Aceto-2-hydroxybutanoate. Pyruvate + 2-Oxobutanoate <=> (S)-2-Aceto-2-hydroxybutanoate + CO2 (R08648, EC 2.2.1.6). Catalysed by acetolactate synthase I/III small subunit: ilvN.
7. (S)-2-Aceto-2-hydroxybutanoate <=> (R)-3-Hydroxy-3-methyl-2-oxopentanoate (R05069, EC 1.1.1.86). Catalysed by ketol-acid reductoisomerase: ilvC.
8. (R)-3-Hydroxy-3-methyl-2-oxopentanoate => (R)-2,3-Dihydroxy-3-methylpentanoate. (R)-2,3-Dihydroxy-3-methylpentanoate + NADP+ <=> (R)-3-Hydroxy-3-methyl-2-oxopentanoate + NADPH + H+ (R05068, EC 1.1.1.86). Catalysed by ketol-acid reductoisomerase: ilvC.
9. (R)-2,3-Dihydroxy-3-methylpentanoate => (S)-3-Methyl-2-oxopentanoic acid. (R)-2,3-Dihydroxy-3-methylpentanoate <=> (S)-3-Methyl-2-oxopentanoic acid + H2O (R05070, EC 4.2.1.9). Catalysed by dihydroxy-acid dehydratase: ilvD.
10. (S)-3-Methyl-2-oxopentanoic acid <=> L-Isoleucine. L-Isoleucine + 2-Oxoglutarate <=> (S)-3-Methyl-2-oxopentanoic acid + L-Glutamate (R02199, EC 2.6.1.42). Catalysed by branched-chain amino acid aminotransferase: ABFK29_17510.

Reaction sequence 2 (genes listed for only part of it)
1. Oxaloacetate + Acetyl-CoA => Citrate. Citrate + CoA <=> Acetyl-CoA + H2O + Oxaloacetate (R00351, EC 2.3.3.1). Catalysed by citrate synthase: ABFK29_18670.
2. Citrate => Isocitrate. Citrate <=> cis-Aconitate + H2O (R01325, EC 4.2.1.3). Catalysed by aconitate hydratase A / 2-methylisocitrate dehydratase: acnA (ABFK29_09525). Then: Isocitrate <=> cis-Aconitate + H2O (R01900, EC 4.2.1.3). Catalysed by aconitate hydratase A / 2-methylisocitrate dehydratase: acnA. Alternatively: Citrate <=> Isocitrate (R01324, EC 4.2.1.3). Catalysed by aconitate hydratase A / 2-methylisocitrate dehydratase: acnA.
3. Isocitrate => 2-Oxoglutarate. Reaction R01899 then R00268 or R00267 or R00709.

Reaction sequence 3 (genes listed for only part of it)
1. 3-Methyl-2-oxobutanoic acid + Acetyl-CoA => alpha-Isopropylmalate. Reaction R01213.
2. alpha-Isopropylmalate => (2R,3S)-3-Isopropylmalate. alpha-Isopropylmalate <=> 2-Isopropylmaleate + H2O (R03968, EC 4.2.1.33). Catalysed by 3-isopropylmalate/(R)-2-methylmalate dehydratase large subunit: leuC (ABFK29_01010); 3-isopropylmalate/(R)-2-methylmalate dehydratase small subunit: leuD (ABFK29_01005). Then: (2R,3S)-3-Isopropylmalate <=> 2-Isopropylmaleate + H2O (R04001, EC 4.2.1.33). Catalysed by 3-isopropylmalate/(R)-2-methylmalate dehydratase large subunit: leuC; 3-isopropylmalate/(R)-2-methylmalate dehydratase small subunit: leuD.
3. (2R,3S)-3-Isopropylmalate => 4-Methyl-2-oxopentanoate. (2R,3S)-3-Isopropylmalate + NAD+ <=> (2S)-2-Isopropyl-3-oxosuccinate + NADH + H+ (R04426, EC 1.1.1.85). Catalysed by 3-isopropylmalate dehydrogenase: leuB (ABFK29_00975). Then: 4-Methyl-2-oxopentanoate + CO2 <=> (2S)-2-Isopropyl-3-oxosuccinate (R01652). Non-enzymatic.

Reaction sequence 4 (genes listed for only part of it)
1. Pyruvate => (R)-2-Methylmalate. Reaction R07399.
2. (R)-2-Methylmalate => 2-Methylmaleate. (R)-2-Methylmalate <=> 2-Methylmaleate + H2O (R03896, EC 4.2.1.35). Catalysed by 3-isopropylmalate/(R)-2-methylmalate dehydratase large subunit: leuC; 3-isopropylmalate/(R)-2-methylmalate dehydratase small subunit: leuD.
3. 2-Methylmaleate => D-erythro-3-Methylmalate. 2-Methylmaleate + H2O <=> D-erythro-3-Methylmalate (R03898, EC 4.2.1.35). Catalysed by 3-isopropylmalate/(R)-2-methylmalate dehydratase large subunit: leuC; 3-isopropylmalate/(R)-2-methylmalate dehydratase small subunit: leuD.
4. D-erythro-3-Methylmalate => 2-Oxobutanoate. 2-Oxobutanoate + CO2 + NADH + H+ <=> D-erythro-3-Methylmalate + NAD+ (R00994, EC 1.1.1.85). Catalysed by 3-isopropylmalate dehydrogenase: leuB.

Further reactions
  N-Acetyl-L-glutamate => N-Acetyl-L-glutamate 5-phosphate. ATP + N-Acetyl-L-glutamate <=> ADP + N-Acetyl-L-glutamate 5-phosphate (R02649, EC 2.7.2.8). Catalysed by acetylglutamate kinase: argB (ABFK29_04025).
  N-Acetyl-L-glutamate 5-phosphate => N-Acetyl-L-glutamate 5-semialdehyde. N-Acetyl-L-glutamate 5-semialdehyde + Orthophosphate + NADP+ <=> N-Acetyl-L-glutamate 5-phosphate + NADPH + H+ (R03443, EC 1.2.1.38). Catalysed by N-acetyl-gamma-glutamyl-phosphate reductase: argC (ABFK29_13570).
  L-Aspartate 4-semialdehyde => L-2,4-Diaminobutanoate. L-Glutamate + L-Aspartate 4-semialdehyde <=> 2-Oxoglutarate + L-2,4-Diaminobutanoate (R06977, EC 2.6.1.76). Catalysed by diaminobutyrate-2-oxoglutarate transaminase: ectB (ABFK29_20895).
  2-Oxoglutarate => Succinyl-CoA. 2-Oxoglutarate + CoA + NAD+ <=> Succinyl-CoA + CO2 + NADH + H+ (R08549, EC 1.2.1.105). Catalysed by dihydrolipoyl dehydrogenase: lpdA (ABFK29_02000), lpdA (ABFK29_13165); 2-oxoglutarate dehydrogenase E2 component (dihydrolipoamide succinyltransferase): odhB (ABFK29_17340).
  2-Oxoadipate => Glutaryl-CoA. 2-Oxoadipate + CoA + NAD+ <=> Glutaryl-CoA + CO2 + NADH + H+ (R01933, EC 1.2.1.-). Catalysed by dihydrolipoyl dehydrogenase: lpdA; 2-oxoglutarate dehydrogenase E2 component (dihydrolipoamide succinyltransferase): odhB.
  Pyruvate => Acetyl-CoA. Pyruvate + CoA + NAD+ <=> Acetyl-CoA + CO2 + NADH + H+ (R00209, EC 1.2.1.104). Catalysed by pyruvate dehydrogenase E1 component subunit alpha: pdhA (ABFK29_14045); pyruvate dehydrogenase E1 component: aceE (ABFK29_00545), mdeB (ABFK29_02010); dihydrolipoyl dehydrogenase: lpdA; pyruvate dehydrogenase E2 component (dihydrolipoyllysine-residue acetyltransferase): aceF (ABFK29_00540).
  3-Methyl-2-oxobutanoic acid => 2-Methylpropanoyl-CoA. 3-Methyl-2-oxobutanoic acid + CoA + NAD+ <=> 2-Methylpropanoyl-CoA + CO2 + NADH + H+ (R01210, EC 1.2.1.25). Catalysed by dihydrolipoyl dehydrogenase: lpdA.
  2-Oxobutanoate <=> (S)-2-Aminobutanoate. (S)-2-Aminobutanoate + 2-Oxoglutarate <=> 2-Oxobutanoate + L-Glutamate (R10991, EC 2.6.1.42). Catalysed by branched-chain amino acid aminotransferase: ABFK29_17510.
  (S)-3-Methyl-2-oxopentanoic acid => (S)-2-Methylbutanoyl-CoA. (S)-3-Methyl-2-oxopentanoic acid + CoA + NAD+ <=> (S)-2-Methylbutanoyl-CoA + CO2 + NADH + H+ (R03171, EC 1.2.1.25). Catalysed by dihydrolipoyl dehydrogenase: lpdA.
  alpha-Isopropylmalate => (2R,3S)-3-Isopropylmalate. (2R,3S)-3-Isopropylmalate <=> alpha-Isopropylmalate (R10170, EC 4.2.1.33). Catalysed by 3-isopropylmalate/(R)-2-methylmalate dehydratase large subunit: leuC; 3-isopropylmalate/(R)-2-methylmalate dehydratase small subunit: leuD.
  (2R,3S)-3-Isopropylmalate => 4-Methyl-2-oxopentanoate. (2R,3S)-3-Isopropylmalate + NAD+ <=> 4-Methyl-2-oxopentanoate + CO2 + NADH + H+ (R10052, EC 1.1.1.85). Catalysed by 3-isopropylmalate dehydrogenase: leuB.
  4-Methyl-2-oxopentanoate <=> L-Leucine. L-Leucine + 2-Oxoglutarate <=> 4-Methyl-2-oxopentanoate + L-Glutamate (R01090, EC 2.6.1.42). Catalysed by branched-chain amino acid aminotransferase: ABFK29_17510.
  4-Methyl-2-oxopentanoate => 3-Methylbutanoyl-CoA. 4-Methyl-2-oxopentanoate + CoA + NAD+ <=> 3-Methylbutanoyl-CoA + CO2 + NADH + H+ (R01651, EC 1.2.1.25). Catalysed by dihydrolipoyl dehydrogenase: lpdA.
  2-(2'-Methylthio)ethylmalic acid <=> 3-(2'-Methylthio)ethylmalic acid (R08620, EC 4.2.1.170). Catalysed by 3-isopropylmalate/(R)-2-methylmalate dehydratase large subunit: leuC.
  Links 2-Oxo-5-methylthiopentanoic acid and Homomethionine. 2-Oxo-5-methylthiopentanoic acid + L-Amino acid <=> Homomethionine + 2-Oxo acid (R08622, EC 2.6.1.-). Catalysed by branched-chain amino acid aminotransferase: ABFK29_17510.
  2-(3'-Methylthio)propylmalic acid <=> 3-(3'-Methylthio)propylmalic acid (R08624, EC 4.2.1.170). Catalysed by 3-isopropylmalate/(R)-2-methylmalate dehydratase large subunit: leuC.
  Links 2-Oxo-6-methylthiohexanoic acid and Dihomomethionine. 2-Oxo-6-methylthiohexanoic acid + L-Amino acid <=> Dihomomethionine + 2-Oxo acid (R08626, EC 2.6.1.-). Catalysed by branched-chain amino acid aminotransferase: ABFK29_17510.
  2-(4'-Methylthio)butylmalic acid <=> 3-(4'-Methylthio)butylmalic acid (R08628, EC 4.2.1.170). Catalysed by 3-isopropylmalate/(R)-2-methylmalate dehydratase large subunit: leuC.
  2-(5'-Methylthio)pentylmalic acid <=> 3-(5'-Methylthio)pentylmalic acid (R08634, EC 4.2.1.170). Catalysed by 3-isopropylmalate/(R)-2-methylmalate dehydratase large subunit: leuC.
  2-(6'-Methylthio)hexylmalic acid <=> 3-(6'-Methylthio)hexylmalic acid (R08641, EC 4.2.1.170). Catalysed by 3-isopropylmalate/(R)-2-methylmalate dehydratase large subunit: leuC.
  2-(7'-Methylthio)heptylmalic acid <=> 3-(7'-Methylthio)heptylmalic acid (R08645, EC 4.2.1.170). Catalysed by 3-isopropylmalate/(R)-2-methylmalate dehydratase large subunit: leuC.

This pathway is 2-Oxocarboxylic acid metabolism - Sagittula stellata.
KEGG pathway sstl01210
Class: Pathway map

2-Oxocarboxylic acids, also called 2-oxo acids and alpha-keto acids, are the most elementary set of metabolites that includes pyruvate (2-oxopropanoate), 2-oxobutanoate, oxaloacetate (2-oxosuccinate) and 2-oxoglutarate. This diagram illustrates the architecture of chain extension and modification reaction modules for 2-oxocarboxylic acids. The chain extension module RM001 is a tricarboxylic pathway where acetyl-CoA derived carbon is used to extend the chain length by one. The chain modification modules RM002 (including RM032) and RM033, together with a reductive amination step (RC00006 or RC00036), generate basic and branched-chain amino acids, respectively. The modification module RM030 is used in the biosynthesis of glucosinolates, a class of plant secondary metabolites, for conversion to oxime followed by addition of thio-glucose moiety. Furthermore, the chain extension from 2-oxoadipate to 2-oxosuberate is followed by coenzyme B biosynthesis in methonogenic archaea.

Modules complete in this genome
  Valine/isoleucine biosynthesis, pyruvate => valine / 2-oxobutanoate => isoleucine (M00019)
  Ornithine biosynthesis, glutamate => ornithine (M00028)
  Ectoine biosynthesis, aspartate => ectoine (M00033)
  Citrate cycle, first carbon oxidation, oxaloacetate => 2-oxoglutarate (M00010)
  Citrate cycle, second carbon oxidation, 2-oxoglutarate => oxaloacetate (M00011)
  Leucine biosynthesis, 2-oxoisovalerate => 2-oxoisocaproate (M00432)
  Pyruvate oxidation, pyruvate => acetyl-CoA (M00307)
